A KEGG organism pathway
Organism: Brucella abortus bv. 2 86/8/59 (Prokaryotes > Bacteria > Alphaproteobacteria > Brucella)
Genes are placed on KEGG's reference pathway by orthology. The organism may not use every step.

Reaction sequence 1 (genes listed for only part of it)
1. Acetyl-CoA => Pyruvate. Reaction R01196 or R10866. No gene is listed for this step.
2. Pyruvate => Phosphoenolpyruvate. ATP + Pyruvate + Orthophosphate <=> AMP + Phosphoenolpyruvate + Diphosphate (R00206, EC 2.7.9.1). Catalysed by pyruvate, orthophosphate dikinase: ppdK (DK55_531).
3. Phosphoenolpyruvate => Oxaloacetate. Reaction R00345. No gene is listed for this step.
Alternative to steps 2-3: Pyruvate => Oxaloacetate. ATP + Pyruvate + HCO3- <=> ADP + Orthophosphate + Oxaloacetate (R00344, EC 6.4.1.1). Catalysed by pyruvate carboxylase: pyc (DK55_1734).
4. Oxaloacetate => (S)-Malate. (S)-Malate + NAD+ <=> Oxaloacetate + NADH + H+ (R00342, EC 1.1.1.37). Catalysed by malate dehydrogenase: mdh (DK55_1869).
5. (S)-Malate <=> Fumarate. (S)-Malate <=> Fumarate + H2O (R01082, EC 4.2.1.2). Catalysed by fumarate hydratase, class I: DK55_964; fumarate hydratase, class II: fumC (DK55_2183).
6. Fumarate <=> Succinate. Quinone + Succinate <=> Hydroquinone + Fumarate (R02164, EC 1.3.5.1). Catalysed by succinate dehydrogenase flavoprotein subunit: sdhA (DK55_1845); succinate dehydrogenase iron-sulfur subunit: DK55_1844; succinate dehydrogenase cytochrome b subunit: sdhC (DK55_1847); succinate dehydrogenase membrane anchor subunit: sdhD (DK55_1846).
7. Succinate => Succinyl-CoA. ATP + Succinate + CoA <=> ADP + Orthophosphate + Succinyl-CoA (R00405, EC 6.2.1.5). Catalysed by succinyl-CoA synthetase alpha subunit: sucD (DK55_1867); succinyl-CoA synthetase beta subunit: sucC (DK55_1868).
8. Succinyl-CoA => 2-Oxoglutarate. Reaction R01197. No gene is listed for this step.
9. 2-Oxoglutarate => Isocitrate. Isocitrate + NADP+ <=> 2-Oxoglutarate + CO2 + NADPH + H+ (R00267, EC 1.1.1.42). Catalysed by isocitrate dehydrogenase: DK55_1199.
10. Isocitrate => cis-Aconitate. Isocitrate <=> cis-Aconitate + H2O (R01900, EC 4.2.1.3). Catalysed by aconitate hydratase: acnA (DK55_111).
11. cis-Aconitate => Citrate. Citrate <=> cis-Aconitate + H2O (R01325, EC 4.2.1.3). Catalysed by aconitate hydratase: acnA.
12. Citrate => (3S)-Citryl-CoA. Reaction R01322. No gene is listed for this step.
13. (3S)-Citryl-CoA => Oxaloacetate + Acetyl-CoA. Reaction R00354. No gene is listed for this step.

Further reactions
Acetyl-CoA => Malonyl-CoA. ATP + Acetyl-CoA + HCO3- <=> ADP + Orthophosphate + Malonyl-CoA (R00742, EC 6.4.1.2). Catalysed by acetyl-CoA carboxylase, biotin carboxylase subunit: accC (DK55_915); acetyl-CoA carboxylase carboxyl transferase subunit alpha: accA (DK55_1964); acetyl-CoA carboxylase carboxyl transferase subunit beta: accD (DK55_2038); acetyl-CoA carboxylase biotin carboxyl carrier protein: accB (DK55_916).
(S)-Methylmalonyl-CoA => (R)-Methylmalonyl-CoA. (R)-Methylmalonyl-CoA <=> (S)-Methylmalonyl-CoA (R02765, EC 5.1.99.1). Catalysed by methylmalonyl-CoA/ethylmalonyl-CoA epimerase: mce (DK55_834).
(R)-Methylmalonyl-CoA <=> Succinyl-CoA (R00833, EC 5.4.99.2). Catalysed by methylmalonyl-CoA mutase: DK55_1191.
3-Methylfumaryl-CoA => (3S)-Citramalyl-CoA. 3-Methylfumaryl-CoA + H2O <=> (3S)-Citramalyl-CoA (R09282, EC 4.2.1.153). Catalysed by 3-methylfumaryl-CoA hydratase: DK55_2161.
Acetoacetyl-CoA => Acetyl-CoA. 2 Acetyl-CoA <=> CoA + Acetoacetyl-CoA (R00238, EC 2.3.1.9). Catalysed by acetyl-CoA C-acetyltransferase: phbA (DK55_1726), DK55_2430, DK55_2749.
10-Formyltetrahydrofolate => 5,10-Methenyltetrahydrofolate. 5,10-Methenyltetrahydrofolate + H2O <=> 10-Formyltetrahydrofolate + H+ (R01655, EC 3.5.4.9). Catalysed by methylenetetrahydrofolate dehydrogenase (NADP+) / methenyltetrahydrofolate cyclohydrolase: DK55_2444.
5,10-Methenyltetrahydrofolate => 5,10-Methylenetetrahydrofolate. 5,10-Methylenetetrahydrofolate + NADP+ <=> 5,10-Methenyltetrahydrofolate + NADPH (R01220, EC 1.5.1.5). Catalysed by methylenetetrahydrofolate dehydrogenase (NADP+) / methenyltetrahydrofolate cyclohydrolase: DK55_2444.
5,10-Methylenetetrahydrofolate => 5-Methyltetrahydrofolate. 5-Methyltetrahydrofolate + NAD+ <=> 5,10-Methylenetetrahydrofolate + NADH + H+ (R07168, EC 1.5.1.54). Catalysed by methylenetetrahydrofolate reductase (NADH): metF (DK55_1433).
Acetyl phosphate <=> Acetate. ATP + Acetate <=> ADP + Acetyl phosphate (R00315, EC 2.7.2.1). Catalysed by acetate kinase: ackA (DK55_2792).
Acetate => Acetyl-CoA. ATP + Acetate + CoA <=> AMP + Diphosphate + Acetyl-CoA (R00235, EC 6.2.1.1). Catalysed by acetyl-CoA synthetase: acs (DK55_1760), DK55_2747.

The pathway described above: Carbon fixation pathways in prokaryotes - Brucella abortus bv. 2 86/8/59
KEGG pathway babo00720
Class: Metabolism > Energy metabolism
